One subsystem of AGORA2 Oscillibacter nov ERR1022407, a genome-scale metabolic model of Oscillibacter nov ERR1022407, version 2.01: 101 reactions and 8 genes.
Reactions are grouped by the subsystem they have in other AGORA2 strains.

- 10-methyl-undecanoyl-ACP + H+ + Malonyl-[acyl-carrier protein] → 12-methyl-3-oxo-tridecanoyl-ACP + acyl carrier protein + CO2 in the cytoplasm. 10-methyl-undecanoyl-ACPmalonyl-[acyl-carrier-protein] C-acyltransferase (decarboxylating) (EC 2.3.1.41), encoded by ERR1022407.contigs.RAST.CDS.1210 and ERR1022407.contigs.RAST.CDS.1214. MetaNetX MNXR47572.
- 12-methyl-3-oxo-tridecanoyl-ACP + H+ + NADPH ⇌ 12-methyl-3-hydroxy-tridecanoyl-ACP + NADP+ in the cytoplasm. 12-methyl-3-oxo-tridecanoyl-ACPNADP+ oxidoreductase (EC 1.1.1.100), encoded by ERR1022407.contigs.RAST.CDS.3531 or ERR1022407.contigs.RAST.CDS.1529 or ERR1022407.contigs.RAST.CDS.1211 or ERR1022407.contigs.RAST.CDS.1539. MetaNetX MNXR27700.
- 12-methyl-tridecanoyl-ACP + H+ + Malonyl-[acyl-carrier protein] → 14-methyl-3-oxo-pentadecanoyl-ACP + acyl carrier protein + CO2 in the cytoplasm. 12-methyl-tridecanoyl-ACPmalonyl-[acyl-carrier-protein] C-acyltransferase (decarboxylating) (EC 2.3.1.41), encoded by ERR1022407.contigs.RAST.CDS.1210 and ERR1022407.contigs.RAST.CDS.1214. MetaNetX MNXR47573.
- 14-methyl-3-oxo-pentadecanoyl-ACP + H+ + NADPH ⇌ 14-methyl-3-hydroxy-pentadecanoyl-ACP + NADP+ in the cytoplasm. 14-methyl-3-oxo-pentadecanoyl-ACPNADP+ oxidoreductase (EC 1.1.1.100), encoded by ERR1022407.contigs.RAST.CDS.3531 or ERR1022407.contigs.RAST.CDS.1539 or ERR1022407.contigs.RAST.CDS.1211 or ERR1022407.contigs.RAST.CDS.1529. MetaNetX MNXR27704.
- 2-methylpropionyl-ACP,isobutyryl-ACP + H+ + Malonyl-[acyl-carrier protein] → 4-methyl-3-oxo-pentanoyl-ACP + acyl carrier protein + CO2 in the cytoplasm. 2-methylpropionyl-ACPmalonyl-[acyl-carrier-protein] C-acyltransferase (decarboxylating) (EC 2.3.1.41), encoded by ERR1022407.contigs.RAST.CDS.1214 and ERR1022407.contigs.RAST.CDS.1210. MetaNetX MNXR47568.
- 4-methyl-3-oxo-pentanoyl-ACP + H+ + NADPH ⇌ 4-methyl-3-hydroxy-pentanoyl-ACP + NADP+ in the cytoplasm. 4-methyl-3-oxo-pentanoyl-ACPNADP+ oxidoreductase (EC 1.1.1.100), encoded by ERR1022407.contigs.RAST.CDS.3531 or ERR1022407.contigs.RAST.CDS.1539 or ERR1022407.contigs.RAST.CDS.1529 or ERR1022407.contigs.RAST.CDS.1211. MetaNetX MNXR27684.
- 3-methylbutanoyl-ACP,isovaleryl-ACP + H+ + Malonyl-[acyl-carrier protein] → 5-methyl-3-oxo-hexanoyl-ACP + acyl carrier protein + CO2 in the cytoplasm. 3-methylbutanoyl-ACPmalonyl-[acyl-carrier-protein] C-acyltransferase (decarboxylating) (EC 2.3.1.41), encoded by ERR1022407.contigs.RAST.CDS.1210 and ERR1022407.contigs.RAST.CDS.1214. MetaNetX MNXR47561.
- 5-methyl-3-oxo-hexanoyl-ACP + H+ + NADPH ⇌ 5-methyl-3-hydroxy-hexanoyl-ACP + NADP+ in the cytoplasm. 5-methyl-3-oxo-hexanoyl-ACPNADP+ oxidoreductase (EC 1.1.1.100), encoded by ERR1022407.contigs.RAST.CDS.1539 or ERR1022407.contigs.RAST.CDS.1211 or ERR1022407.contigs.RAST.CDS.1529 or ERR1022407.contigs.RAST.CDS.3531. MetaNetX MNXR27659.
- 5-methyl-3-hydroxy-hexanoyl-ACP → 5-methyl-trans-hex-2-enoyl-ACP + H2O in the cytoplasm. 5-methyl-3-hydroxy-hexanoyl-ACP hydro-lyase (EC 4.2.1.59), no gene assigned. MetaNetX MNXR27660.
- 5-methyl-trans-hex-2-enoyl-ACP + H+ + NADH → 5-methyl-hexanoyl-ACP + NAD+ in the cytoplasm. 5-methyl-trans-hex-2-enoyl-ACPNAD+ oxidoreductase (A-specific) (EC 1.3.1.9), no gene assigned. MetaNetX MNXR27713.
- 5-methyl-hexanoyl-ACP + H+ + Malonyl-[acyl-carrier protein] → 7-methyl-3-oxo-octanoyl-ACP + acyl carrier protein + CO2 in the cytoplasm. 5-methyl-hexanoyl-ACPmalonyl-[acyl-carrier-protein] C-acyltransferase (decarboxylating) (EC 2.3.1.41), encoded by ERR1022407.contigs.RAST.CDS.1210 and ERR1022407.contigs.RAST.CDS.1214. MetaNetX MNXR47562.
- 7-methyl-3-oxo-octanoyl-ACP + H+ + NADPH ⇌ 7-methyl-3-hydroxy-octanoyl-ACP + NADP+ in the cytoplasm. 7-methyl-3-oxo-octanoyl-ACPNADP+ oxidoreductase (EC 1.1.1.100), encoded by ERR1022407.contigs.RAST.CDS.1529 or ERR1022407.contigs.RAST.CDS.1211 or ERR1022407.contigs.RAST.CDS.1539 or ERR1022407.contigs.RAST.CDS.3531. MetaNetX MNXR27663.
- 7-methyl-3-hydroxy-octanoyl-ACP → 7-methyl-trans-oct-2-enoyl-ACP + H2O in the cytoplasm. 7-methyl-3-hydroxy-octanoyl-ACP hydro-lyase (EC 4.2.1.59), no gene assigned. MetaNetX MNXR27664.
- 7-methyl-trans-oct-2-enoyl-ACP + H+ + NADPH → 7-methyl-octanoyl-ACP + NADP+ in the cytoplasm. 7mtoct2eACP[c][e]:nad[c]P+ oxidoreductase (A-specific) (EC 1.3.1.10), no gene assigned. MetaNetX MNXR27665.
- 7-methyl-octanoyl-ACP + H+ + Malonyl-[acyl-carrier protein] → 9-methyl-3-oxo-decanoyl-ACP + acyl carrier protein + CO2 in the cytoplasm. 7-methyl-octanoyl-ACPmalonyl-[acyl-carrier-protein] C-acyltransferase (decarboxylating) (EC 2.3.1.41), encoded by ERR1022407.contigs.RAST.CDS.1214 and ERR1022407.contigs.RAST.CDS.1210. MetaNetX MNXR47563.
- 9-methyl-3-oxo-decanoyl-ACP + H+ + NADPH ⇌ 9-methyl-3-hydroxy-decanoyl-ACP + NADP+ in the cytoplasm. 9-methyl-3-oxo-decanoyl-ACPNADP+ oxidoreductase (EC 1.1.1.100), encoded by ERR1022407.contigs.RAST.CDS.3531 or ERR1022407.contigs.RAST.CDS.1539 or ERR1022407.contigs.RAST.CDS.1211 or ERR1022407.contigs.RAST.CDS.1529. MetaNetX MNXR27667.
- 9-methyl-3-hydroxy-decanoyl-ACP → 9-methyl-trans-dec-2-enoyl-ACP + H2O in the cytoplasm. 9-methyl-3-hydroxy-decanoyl-ACP hydro-lyase (EC 4.2.1.59), no gene assigned. MetaNetX MNXR27668.
- 9-methyl-trans-dec-2-enoyl-ACP + H+ + NADH → 9-methyl-decanoyl-ACP + NAD+ in the cytoplasm. 9-methyl-trans-dec-2-enoyl-ACPNAD+ oxidoreductase (A-specific) (EC 1.3.1.9), no gene assigned. MetaNetX MNXR27715.
- 9-methyl-decanoyl-ACP + H+ + Malonyl-[acyl-carrier protein] → 11-methyl-3-oxo-dodecanoyl-ACP + acyl carrier protein + CO2 in the cytoplasm. 9-methyl-decanoyl-ACPmalonyl-[acyl-carrier-protein] C-acyltransferase (decarboxylating) (EC 2.3.1.41), encoded by ERR1022407.contigs.RAST.CDS.1214 and ERR1022407.contigs.RAST.CDS.1210. MetaNetX MNXR47564.
- 11-methyl-3-oxo-dodecanoyl-ACP + H+ + NADPH ⇌ 11-methyl-3-hydroxy-dodecanoyl-ACP + NADP+ in the cytoplasm. 11-methyl-3-oxo-dodecanoyl-ACPNADP+ oxidoreductase (EC 1.1.1.100), encoded by ERR1022407.contigs.RAST.CDS.1211 or ERR1022407.contigs.RAST.CDS.1529 or ERR1022407.contigs.RAST.CDS.1539 or ERR1022407.contigs.RAST.CDS.3531. MetaNetX MNXR27671.
- 11-methyl-3-hydroxy-dodecanoyl-ACP → 11-methyl-trans-dodec-2-enoyl-ACP + H2O in the cytoplasm. 11-methyl-3-hydroxy-dodecanoyl-ACP hydro-lyase (EC 4.2.1.59), no gene assigned. MetaNetX MNXR27672.
- 11-methyl-trans-dodec-2-enoyl-ACP + H+ + NADH → 11-methyl-dodecanoyl-ACP + NAD+ in the cytoplasm. 11-methyl-trans-dodec-2-enoyl-ACPNAD+ oxidoreductase (A-specific) (EC 1.3.1.9), no gene assigned. MetaNetX MNXR27716.
- 11-methyl-dodecanoyl-ACP + H+ + Malonyl-[acyl-carrier protein] → 13-methyl-3-oxo-tetra-decanoyl-ACP + acyl carrier protein + CO2 in the cytoplasm. 11-methyl-dodecanoyl-ACPmalonyl-[acyl-carrier-protein] C-acyltransferase (decarboxylating) (EC 2.3.1.41), encoded by ERR1022407.contigs.RAST.CDS.1214 and ERR1022407.contigs.RAST.CDS.1210. MetaNetX MNXR47565.
- 13-methyl-3-oxo-tetra-decanoyl-ACP + H+ + NADPH ⇌ 13-methyl-3-hydroxy-tetra-decanoyl-ACP + NADP+ in the cytoplasm. 13-methyl-3-oxo-tetra-decanoyl-ACPNADP+ oxidoreductase (EC 1.1.1.100), encoded by ERR1022407.contigs.RAST.CDS.1539 or ERR1022407.contigs.RAST.CDS.1529 or ERR1022407.contigs.RAST.CDS.1211 or ERR1022407.contigs.RAST.CDS.3531. MetaNetX MNXR27675.
- 13-methyl-3-hydroxy-tetra-decanoyl-ACP → 13-methyl-trans-tetra-dec-2-enoyl-ACP + H2O in the cytoplasm. 13-methyl-3-hydroxy-tetra-decanoyl-ACP hydro-lyase (EC 4.2.1.59), no gene assigned. MetaNetX MNXR27676.
- 13-methyl-trans-tetra-dec-2-enoyl-ACP + H+ + NADH → 13-methyl-tetra-decanoyl-ACP + NAD+ in the cytoplasm. 13-methyl-trans-tetra-dec-2-enoyl-ACPNAD+ oxidoreductase (A-specific) (EC 1.3.1.9), no gene assigned. MetaNetX MNXR27717.
- 13-methyl-tetra-decanoyl-ACP + H+ + Malonyl-[acyl-carrier protein] → 15-methyl-3-oxo-hexa-decanoyl-ACP + acyl carrier protein + CO2 in the cytoplasm. 13-methyl-tetra-decanoyl-ACPmalonyl-[acyl-carrier-protein] C-acyltransferase (decarboxylating) (EC 2.3.1.41), encoded by ERR1022407.contigs.RAST.CDS.1214 and ERR1022407.contigs.RAST.CDS.1210. MetaNetX MNXR47566.
- 15-methyl-3-oxo-hexa-decanoyl-ACP + H+ + NADPH ⇌ 15-methyl-3-hydroxy-hexa-decanoyl-ACP + NADP+ in the cytoplasm. 15-methyl-3-oxo-hexa-decanoyl-ACPNADP+ oxidoreductase (EC 1.1.1.100), encoded by ERR1022407.contigs.RAST.CDS.1529 or ERR1022407.contigs.RAST.CDS.1211 or ERR1022407.contigs.RAST.CDS.1539 or ERR1022407.contigs.RAST.CDS.3531. MetaNetX MNXR27679.
- 15-methyl-3-hydroxy-hexa-decanoyl-ACP → 15-methyl-trans-hexa-dec-2-enoyl-ACP + H2O in the cytoplasm. 15-methyl-3-hydroxy-hexa-decanoyl-ACP hydro-lyase (EC 4.2.1.59), no gene assigned. MetaNetX MNXR27680.
- 15-methyl-trans-hexa-dec-2-enoyl-ACP + H+ + NADPH → 15-methyl-hexa-decanoyl-ACP + NADP+ in the cytoplasm. 15mtpalm2eACP[c][e]:nad[c]P+ oxidoreductase (A-specific) (EC 1.3.1.10), no gene assigned. MetaNetX MNXR27681.
- 2-methylbutanoyl-ACP,2-methylbutyryl-ACP + H+ + Malonyl-[acyl-carrier protein] → 4-methyl-3-oxo-hexanoyl-ACP + acyl carrier protein + CO2 in the cytoplasm. 4-methyl-3-oxo-hexanoyl-ACPmalonyl-[acyl-carrier-protein] C-acyltransferase (decarboxylating) (EC 2.3.1.41), encoded by ERR1022407.contigs.RAST.CDS.1214 and ERR1022407.contigs.RAST.CDS.1210. MetaNetX MNXR47554.
- 4-methyl-3-oxo-hexanoyl-ACP + H+ + NADPH ⇌ 4-methyl-3-hydroxy-hexanoyl-ACP + NADP+ in the cytoplasm. 4-methyl-3-oxo-hexanoyl-ACPNADP+ oxidoreductase (EC 1.1.1.100), encoded by ERR1022407.contigs.RAST.CDS.1539 or ERR1022407.contigs.RAST.CDS.1529 or ERR1022407.contigs.RAST.CDS.1211 or ERR1022407.contigs.RAST.CDS.3531. MetaNetX MNXR27634.
- 4-methyl-3-hydroxy-hexanoyl-ACP → 4-methyl-trans-hex-2-enoyl-ACP + H2O in the cytoplasm. 4-methyl-3-hydroxy-hexanoyl-ACP hydro-lyase (EC 4.2.1.59), no gene assigned. MetaNetX MNXR27635.
- 4-methyl-trans-hex-2-enoyl-ACP + H+ + NADH → 4-methyl-hexanoyl-ACP + NAD+ in the cytoplasm. 4-methyl-trans-hex-2-enoyl-ACPNAD+ oxidoreductase (A-specific) (EC 1.3.1.9), no gene assigned. MetaNetX MNXR27707.
- 4-methyl-hexanoyl-ACP + H+ + Malonyl-[acyl-carrier protein] → 6-methyl-3-oxo-octanoyl-ACP + acyl carrier protein + CO2 in the cytoplasm. 4-methyl-hexanoyl-ACPmalonyl-[acyl-carrier-protein] C-acyltransferase (decarboxylating) (EC 2.3.1.41), encoded by ERR1022407.contigs.RAST.CDS.1210 and ERR1022407.contigs.RAST.CDS.1214. MetaNetX MNXR47555.
- 6-methyl-3-oxo-octanoyl-ACP + H+ + NADPH ⇌ 6-methyl-3-hydroxy-octanoyl-ACP + NADP+ in the cytoplasm. 6-methyl-3-oxo-octanoyl-ACPNADP+ oxidoreductase (EC 1.1.1.100), encoded by ERR1022407.contigs.RAST.CDS.1539 or ERR1022407.contigs.RAST.CDS.1211 or ERR1022407.contigs.RAST.CDS.1529 or ERR1022407.contigs.RAST.CDS.3531. MetaNetX MNXR27638.
- 6-methyl-3-hydroxy-octanoyl-ACP → 6-methyl-trans-oct-2-enoyl-ACP + H2O in the cytoplasm. 6-methyl-3-hydroxy-octanoyl-ACP hydro-lyase (EC 4.2.1.59), no gene assigned. MetaNetX MNXR27639.
- 6-methyl-trans-oct-2-enoyl-ACP + H+ + NADH → 6-methyl-octanoyl-ACP + NAD+ in the cytoplasm. 6-methyl-trans-oct-2-enoyl-ACPNAD+ oxidoreductase (A-specific) (EC 1.3.1.9), no gene assigned. MetaNetX MNXR27708.
- 6-methyl-octanoyl-ACP + H+ + Malonyl-[acyl-carrier protein] → 8-methyl-3-oxo-decanoyl-ACP + acyl carrier protein + CO2 in the cytoplasm. 6-methyl-octanoyl-ACPmalonyl-[acyl-carrier-protein] C-acyltransferase (decarboxylating) (EC 2.3.1.41), encoded by ERR1022407.contigs.RAST.CDS.1210 and ERR1022407.contigs.RAST.CDS.1214. MetaNetX MNXR47556.
- 8-methyl-3-oxo-decanoyl-ACP + H+ + NADPH ⇌ 8-methyl-3-hydroxy-decanoyl-ACP + NADP+ in the cytoplasm. 8-methyl-3-oxo-decanoyl-ACPNADP+ oxidoreductase (EC 1.1.1.100), encoded by ERR1022407.contigs.RAST.CDS.3531 or ERR1022407.contigs.RAST.CDS.1539 or ERR1022407.contigs.RAST.CDS.1529 or ERR1022407.contigs.RAST.CDS.1211. MetaNetX MNXR27642.
- 8-methyl-3-hydroxy-decanoyl-ACP → 8-methyl-trans-dec-2-enoyl-ACP + H2O in the cytoplasm. 8-methyl-3-hydroxy-decanoyl-ACP hydro-lyase (EC 4.2.1.59), no gene assigned. MetaNetX MNXR27643.
- 8-methyl-trans-dec-2-enoyl-ACP + H+ + NADH → 8-methyl-decanoyl-ACP + NAD+ in the cytoplasm. 8-methyl-trans-dec-2-enoyl-ACPNAD+ oxidoreductase (A-specific) (EC 1.3.1.9), no gene assigned. MetaNetX MNXR27709.
- 8-methyl-decanoyl-ACP + H+ + Malonyl-[acyl-carrier protein] → 10-methyl-3-oxo-dodecanoyl-ACP + acyl carrier protein + CO2 in the cytoplasm. 8-methyl-decanoyl-ACPmalonyl-[acyl-carrier-protein] C-acyltransferase (decarboxylating) (EC 2.3.1.41), encoded by ERR1022407.contigs.RAST.CDS.1210 and ERR1022407.contigs.RAST.CDS.1214. MetaNetX MNXR47557.
- 10-methyl-3-oxo-dodecanoyl-ACP + H+ + NADPH ⇌ 10-methyl-3-hydroxy-dodecanoyl-ACP + NADP+ in the cytoplasm. 10-methyl-3-oxo-dodecanoyl-ACPNADP+ oxidoreductase (EC 1.1.1.100), encoded by ERR1022407.contigs.RAST.CDS.3531 or ERR1022407.contigs.RAST.CDS.1211 or ERR1022407.contigs.RAST.CDS.1529 or ERR1022407.contigs.RAST.CDS.1539. MetaNetX MNXR27646.
- 10-methyl-3-hydroxy-dodecanoyl-ACP → 10-methyl-trans-dodec-2-enoyl-ACP + H2O in the cytoplasm. 10-methyl-3-hydroxy-dodecanoyl-ACP hydro-lyase (EC 4.2.1.59), no gene assigned. MetaNetX MNXR27647.
- 10-methyl-trans-dodec-2-enoyl-ACP + H+ + NADPH → 10-methyl-dodecanoyl-ACP + NADP+ in the cytoplasm. 10mtddec2eACP[c][e]:nad[c]P+ oxidoreductase (A-specific) (EC 1.3.1.10), no gene assigned. MetaNetX MNXR27648.
- 10-methyl-dodecanoyl-ACP + H+ + Malonyl-[acyl-carrier protein] → 12-methyl-3-oxo-tetra-decanoyl-ACP + acyl carrier protein + CO2 in the cytoplasm. 10-methyl-dodecanoyl-ACPmalonyl-[acyl-carrier-protein] C-acyltransferase (decarboxylating) (EC 2.3.1.41), encoded by ERR1022407.contigs.RAST.CDS.1214 and ERR1022407.contigs.RAST.CDS.1210. MetaNetX MNXR47558.
- 12-methyl-3-oxo-tetra-decanoyl-ACP + H+ + NADPH ⇌ 12-methyl-3-hydroxy-tetra-decanoyl-ACP + NADP+ in the cytoplasm. 12-methyl-3-oxo-tetra-decanoyl-ACPNADP+ oxidoreductase (EC 1.1.1.100), encoded by ERR1022407.contigs.RAST.CDS.3531 or ERR1022407.contigs.RAST.CDS.1529 or ERR1022407.contigs.RAST.CDS.1211 or ERR1022407.contigs.RAST.CDS.1539. MetaNetX MNXR27650.
- 12-methyl-3-hydroxy-tetra-decanoyl-ACP → 12-methyl-trans-tetra-dec-2-enoyl-ACP + H2O in the cytoplasm. 12-methyl-3-hydroxy-tetra-decanoyl-ACP hydro-lyase (EC 4.2.1.59), no gene assigned. MetaNetX MNXR27651.
- 12-methyl-trans-tetra-dec-2-enoyl-ACP + H+ + NADH → 12-methyl-tetra-decanoyl-ACP + NAD+ in the cytoplasm. 12-methyl-trans-tetra-dec-2-enoyl-ACPNAD+ oxidoreductase (A-specific) (EC 1.3.1.9), no gene assigned. MetaNetX MNXR27711.
- 12-methyl-tetra-decanoyl-ACP + H+ + Malonyl-[acyl-carrier protein] → 14-methyl-3-oxo-hexa-decanoyl-ACP + acyl carrier protein + CO2 in the cytoplasm. 12-methyl-tetra-decanoyl-ACPmalonyl-[acyl-carrier-protein] C-acyltransferase (decarboxylating) (EC 2.3.1.41), encoded by ERR1022407.contigs.RAST.CDS.1214 and ERR1022407.contigs.RAST.CDS.1210. MetaNetX MNXR47559.
- 14-methyl-3-oxo-hexa-decanoyl-ACP + H+ + NADPH ⇌ 14-methyl-3-hydroxy-hexa-decanoyl-ACP + NADP+ in the cytoplasm. 14-methyl-3-oxo-hexa-decanoyl-ACPNADP+ oxidoreductase (EC 1.1.1.100), encoded by ERR1022407.contigs.RAST.CDS.1211 or ERR1022407.contigs.RAST.CDS.1529 or ERR1022407.contigs.RAST.CDS.1539 or ERR1022407.contigs.RAST.CDS.3531. MetaNetX MNXR27654.
- 14-methyl-3-hydroxy-hexa-decanoyl-ACP → 14-methyl-trans-hexa-dec-2-enoyl-ACP + H2O in the cytoplasm. 14-methyl-3-hydroxy-hexa-decanoyl-ACP hydro-lyase (EC 4.2.1.59), no gene assigned. MetaNetX MNXR27655.
- 14-methyl-trans-hexa-dec-2-enoyl-ACP + H+ + NADPH → 14-methyl-hexa-decanoyl-ACP + NADP+ in the cytoplasm. 14mtpalm2eACP[c][e]:nad[c]P+ oxidoreductase (A-specific) (EC 1.3.1.10), no gene assigned. MetaNetX MNXR27656.
- 4-methyl-pentanoyl-ACP + H+ + Malonyl-[acyl-carrier protein] → 6-methyl-3-oxo-heptanoyl-ACP + acyl carrier protein + CO2 in the cytoplasm. 4-methyl-pentanoyl-ACPmalonyl-[acyl-carrier-protein] C-acyltransferase (decarboxylating) (EC 2.3.1.41), encoded by ERR1022407.contigs.RAST.CDS.1210 and ERR1022407.contigs.RAST.CDS.1214. MetaNetX MNXR47569.
- 6-methyl-3-oxo-heptanoyl-ACP + H+ + NADPH ⇌ 6-methyl-3-hydroxy-heptanoyl-ACP + NADP+ in the cytoplasm. 6-methyl-3-oxo-heptanoyl-ACPNADP+ oxidoreductase (EC 1.1.1.100), encoded by ERR1022407.contigs.RAST.CDS.1211 or ERR1022407.contigs.RAST.CDS.1529 or ERR1022407.contigs.RAST.CDS.1539 or ERR1022407.contigs.RAST.CDS.3531. MetaNetX MNXR27688.
- 6-methyl-heptanoyl-ACP + H+ + Malonyl-[acyl-carrier protein] → 8-methyl-3-oxo-nonanoyl-ACP + acyl carrier protein + CO2 in the cytoplasm. 6-methyl-heptanoyl-ACPmalonyl-[acyl-carrier-protein] C-acyltransferase (decarboxylating) (EC 2.3.1.41), encoded by ERR1022407.contigs.RAST.CDS.1214 and ERR1022407.contigs.RAST.CDS.1210. MetaNetX MNXR47570.
- 8-methyl-3-oxo-nonanoyl-ACP + H+ + NADPH ⇌ 8-methyl-3-hydroxy-nonanoyl-ACP + NADP+ in the cytoplasm. 8-methyl-3-oxo-nonanoyl-ACPNADP+ oxidoreductase (EC 1.1.1.100), encoded by ERR1022407.contigs.RAST.CDS.3531 or ERR1022407.contigs.RAST.CDS.1539 or ERR1022407.contigs.RAST.CDS.1211 or ERR1022407.contigs.RAST.CDS.1529. MetaNetX MNXR27692.
- 8-methyl-nonanoyl-ACP + H+ + Malonyl-[acyl-carrier protein] → 10-methyl-3-oxo-undecanoyl-ACP + acyl carrier protein + CO2 in the cytoplasm. 8-methyl-nonanoyl-ACPmalonyl-[acyl-carrier-protein] C-acyltransferase (decarboxylating) (EC 2.3.1.41), encoded by ERR1022407.contigs.RAST.CDS.1210 and ERR1022407.contigs.RAST.CDS.1214. MetaNetX MNXR47571.
- 10-methyl-3-oxo-undecanoyl-ACP + H+ + NADPH ⇌ 10-methyl-3-hydroxy-undecanoyl-ACP + NADP+ in the cytoplasm. 10-methyl-3-oxo-undecanoyl-ACPNADP+ oxidoreductase (EC 1.1.1.100), encoded by ERR1022407.contigs.RAST.CDS.1529 or ERR1022407.contigs.RAST.CDS.1211 or ERR1022407.contigs.RAST.CDS.1539 or ERR1022407.contigs.RAST.CDS.3531. MetaNetX MNXR27696.
- (S)-3-hydroxybutanoyl-CoA(4-) ⇌ crotonoyl-CoA(4-) + H2O in the cytoplasm. 3-hydroxyacyl-CoA dehydratase (3-hydroxybutanoyl-CoA) (EC 4.2.1.17), encoded by ERR1022407.contigs.RAST.CDS.572. MetaNetX MNXR1863.
- (R)-3-hydroxybutanoyl-CoA(4-) ⇌ crotonoyl-CoA(4-) + H2O in the cytoplasm. 3-hydroxyacyl-CoA ((R)-3-hydroxybutanoyl-CoA) (EC 4.2.1.55), encoded by ERR1022407.contigs.RAST.CDS.3059. MetaNetX MNXR154.
- 2-Methylprop-2-enoyl-CoA + H2O → (S)-3-Hydroxyisobutyryl-CoA in the cytoplasm. 3-hydroxyacyl-CoA dehydratase (3-hydroxyisobutyryl-CoA) (EC 4.2.1.17), encoded by ERR1022407.contigs.RAST.CDS.572. MetaNetX MNXR32870.
- (S)-3-Hydroxyoctanoyl-CoA ⇌ H2O + trans-Oct-2-enoyl-CoA in the cytoplasm. 3-hydroxyacyl-CoA dehydratase (3-hydroxyoctanoyl-CoA) (EC 4.2.1.17), encoded by ERR1022407.contigs.RAST.CDS.572. MetaNetX MNXR1867.
- (S)-3-Hydroxydecanoyl-CoA ⇌ trans-Dec-2-enoyl-CoA + H2O in the cytoplasm. 3-hydroxyacyl-CoA dehydratase (3-hydroxydecanoyl-CoA) (EC 4.2.1.17), encoded by ERR1022407.contigs.RAST.CDS.572. MetaNetX MNXR1868.
- (S)-3-Hydroxydodecanoyl-CoA ⇌ trans-Dodec-2-enoyl-CoA + H2O in the cytoplasm. 3-hydroxyacyl-CoA dehydratase (3-hydroxydodecanoyl-CoA) (EC 4.2.1.17), encoded by ERR1022407.contigs.RAST.CDS.572. MetaNetX MNXR1869.
- (S)-3-Hydroxytetradecanoyl-CoA ⇌ H2O + trans-Tetradec-2-enoyl-CoA in the cytoplasm. 3-hydroxyacyl-CoA dehydratase (3-hydroxytetradecanoyl-CoA) (EC 4.2.1.17), encoded by ERR1022407.contigs.RAST.CDS.572. MetaNetX MNXR1870.
- (S)-3-Hydroxyhexadecanoyl-CoA ⇌ H2O + trans-Hexadec-2-enoyl-CoA in the cytoplasm. 3-hydroxyacyl-CoA dehydratase (3-hydroxyhexadecanoyl-CoA) (EC 4.2.1.17), encoded by ERR1022407.contigs.RAST.CDS.572. MetaNetX MNXR1871.
- 2-methylcrotonoyl-CoA(4-) + H2O ⇌ (2S,3S)-3-hydroxy-2-methylbutanoyl-CoA(4-) in the cytoplasm. 2-Methylprop-2-enoyl-CoA (2-Methylbut-2-enoyl-CoA) (EC 4.2.1.17), encoded by ERR1022407.contigs.RAST.CDS.572. MetaNetX MNXR1873.
- Acetyl-ACP + H+ + Malonyl-[acyl-carrier protein] → acyl carrier protein + Acetoacetyl-ACP + CO2 in the cytoplasm. beta-ketoacyl-ACP synthase (EC 2.3.1.41), encoded by ERR1022407.contigs.RAST.CDS.1214 and ERR1022407.contigs.RAST.CDS.1210. MetaNetX MNXR83172.
- Acetoacetyl-ACP + H+ + NADPH ⇌ (3R)-3-Hydroxyacyl-[acyl-carrier protein] + NADP+ in the cytoplasm. 3-oxoacyl-[acyl-carrier-protein] reductase (n-C4:0) (EC 1.1.1.100), encoded by ERR1022407.contigs.RAST.CDS.3531 or ERR1022407.contigs.RAST.CDS.1529 or ERR1022407.contigs.RAST.CDS.1211 or ERR1022407.contigs.RAST.CDS.1539. MetaNetX MNXR74285.
- (3R)-3-Hydroxyacyl-[acyl-carrier protein] → But-2-enoyl-[acyl-carrier protein] + H2O in the cytoplasm. 3-hydroxyacyl-[acyl-carrier-protein] dehydratase (n-C4:0) (EC 4.2.1.59), no gene assigned. MetaNetX MNXR71008.
- But-2-enoyl-[acyl-carrier protein] + H+ + NADH → Butyryl-ACP (n-C4:0ACP) + NAD+ in the cytoplasm. enoyl-[acyl-carrier-protein] reductase (NADH) (n-C4:0) (EC 1.3.1.9), no gene assigned.
- Butyryl-ACP (n-C4:0ACP) + H+ + Malonyl-[acyl-carrier protein] → 3-Oxohexanoyl-[acyl-carrier protein] + acyl carrier protein + CO2 in the cytoplasm. 3-oxoacyl-[acyl-carrier-protein] synthase (n-C6:0) (EC 2.3.1.41), encoded by ERR1022407.contigs.RAST.CDS.1214 and ERR1022407.contigs.RAST.CDS.1210. MetaNetX MNXR81385.
- 3-Oxohexanoyl-[acyl-carrier protein] + H+ + NADPH ⇌ (R)-3-Hydroxyhexanoyl-[acyl-carrier protein] + NADP+ in the cytoplasm. 3-oxoacyl-[acyl-carrier-protein] reductase (n-C6:0) (EC 1.1.1.100), encoded by ERR1022407.contigs.RAST.CDS.3531 or ERR1022407.contigs.RAST.CDS.1529 or ERR1022407.contigs.RAST.CDS.1211 or ERR1022407.contigs.RAST.CDS.1539. MetaNetX MNXR68190.
- (R)-3-Hydroxyhexanoyl-[acyl-carrier protein] → H2O + trans-Hex-2-enoyl-[acyl-carrier protein] in the cytoplasm. 3-hydroxyacyl-[acyl-carrier-protein] dehydratase (n-C6:0) (EC 4.2.1.59), no gene assigned. MetaNetX MNXR68177.
- H+ + NADH + trans-Hex-2-enoyl-[acyl-carrier protein] → Hexanoyl-ACP (n-C6:0ACP) + NAD+ in the cytoplasm. enoyl-[acyl-carrier-protein] reductase (NADH) (n-C6:0) (EC 1.3.1.9), no gene assigned. MetaNetX MNXR68780.
- H+ + Hexanoyl-ACP (n-C6:0ACP) + Malonyl-[acyl-carrier protein] → 3-Oxooctanoyl-[acyl-carrier protein] + acyl carrier protein + CO2 in the cytoplasm. 3-oxoacyl-[acyl-carrier-protein] synthase (n-C8:0) (EC 2.3.1.41), encoded by ERR1022407.contigs.RAST.CDS.1214 and ERR1022407.contigs.RAST.CDS.1210. MetaNetX MNXR81386.
- 3-Oxooctanoyl-[acyl-carrier protein] + H+ + NADPH ⇌ (R)-3-Hydroxyoctanoyl-[acyl-carrier protein] + NADP+ in the cytoplasm. 3-oxoacyl-[acyl-carrier-protein] reductase (n-C8:0) (EC 1.1.1.100), encoded by ERR1022407.contigs.RAST.CDS.3531 or ERR1022407.contigs.RAST.CDS.1211 or ERR1022407.contigs.RAST.CDS.1529 or ERR1022407.contigs.RAST.CDS.1539. MetaNetX MNXR68191.
- (R)-3-Hydroxyoctanoyl-[acyl-carrier protein] → H2O + trans-Oct-2-enoyl-[acyl-carrier protein] in the cytoplasm. 3-hydroxyacyl-[acyl-carrier-protein] dehydratase (n-C8:0) (EC 4.2.1.59), no gene assigned. MetaNetX MNXR68178.
- H+ + NADH + trans-Oct-2-enoyl-[acyl-carrier protein] → NAD+ + Octanoyl-ACP (n-C8:0ACP) in the cytoplasm. enoyl-[acyl-carrier-protein] reductase (NADH) (n-C8:0) (EC 1.3.1.9), no gene assigned. MetaNetX MNXR68782.
- H+ + Malonyl-[acyl-carrier protein] + Octanoyl-ACP (n-C8:0ACP) → 3-Oxodecanoyl-[acyl-carrier protein] + acyl carrier protein + CO2 in the cytoplasm. 3-oxoacyl-[acyl-carrier-protein] synthase (n-C10:0) (EC 2.3.1.41), encoded by ERR1022407.contigs.RAST.CDS.1214 and ERR1022407.contigs.RAST.CDS.1210. MetaNetX MNXR81380.
- 3-Oxodecanoyl-[acyl-carrier protein] + H+ + NADPH ⇌ (R)-3-Hydroxydecanoyl-[acyl-carrier protein] + NADP+ in the cytoplasm. 3-oxoacyl-[acyl-carrier-protein] reductase (n-C10:0) (EC 1.1.1.100), encoded by ERR1022407.contigs.RAST.CDS.1539 or ERR1022407.contigs.RAST.CDS.1211 or ERR1022407.contigs.RAST.CDS.1529 or ERR1022407.contigs.RAST.CDS.3531. MetaNetX MNXR68183.
- (R)-3-Hydroxydecanoyl-[acyl-carrier protein] → H2O + trans-Dec-2-enoyl-[acyl-carrier protein] in the cytoplasm. 3-hydroxyacyl-[acyl-carrier-protein] dehydratase (n-C10:0) (EC 4.2.1.59), no gene assigned. MetaNetX MNXR68167.
- H+ + NADH + trans-Dec-2-enoyl-[acyl-carrier protein] → Decanoyl-ACP (n-C10:0ACP) + NAD+ in the cytoplasm. enoyl-[acyl-carrier-protein] reductase (NADH) (n-C10:0) (EC 1.3.1.9), no gene assigned. MetaNetX MNXR68768.
- Decanoyl-ACP (n-C10:0ACP) + H+ + Malonyl-[acyl-carrier protein] → 3-Oxododecanoyl-[acyl-carrier protein] + acyl carrier protein + CO2 in the cytoplasm. 3-oxoacyl-[acyl-carrier-protein] synthase (n-C12:0) (EC 2.3.1.41), encoded by ERR1022407.contigs.RAST.CDS.1210 and ERR1022407.contigs.RAST.CDS.1214. MetaNetX MNXR81381.
- 3-Oxododecanoyl-[acyl-carrier protein] + H+ + NADPH ⇌ (R)-3-Hydroxydodecanoyl-[acyl-carrier protein] + NADP+ in the cytoplasm. 3-oxoacyl-[acyl-carrier-protein] reductase (n-C12:0) (EC 1.1.1.100), encoded by ERR1022407.contigs.RAST.CDS.1539 or ERR1022407.contigs.RAST.CDS.1211 or ERR1022407.contigs.RAST.CDS.1529 or ERR1022407.contigs.RAST.CDS.3531. MetaNetX MNXR68184.
- (R)-3-Hydroxydodecanoyl-[acyl-carrier protein] → H2O + trans-Dodec-2-enoyl-[acyl-carrier protein] in the cytoplasm. 3-hydroxyacyl-[acyl-carrier-protein] dehydratase (n-C12:0) (EC 4.2.1.59), no gene assigned. MetaNetX MNXR68168.
- H+ + NADH + trans-Dodec-2-enoyl-[acyl-carrier protein] → Dodecanoyl-ACP (n-C12:0ACP) + NAD+ in the cytoplasm. enoyl-[acyl-carrier-protein] reductase (NADH) (n-C12:0) (EC 1.3.1.9), no gene assigned. MetaNetX MNXR68770.
- Dodecanoyl-ACP (n-C12:0ACP) + H+ + Malonyl-[acyl-carrier protein] → 3-Oxotetradecanoyl-[acyl-carrier protein] + acyl carrier protein + CO2 in the cytoplasm. 3-oxoacyl-[acyl-carrier-protein] synthase (n-C14:0) (EC 2.3.1.41), encoded by ERR1022407.contigs.RAST.CDS.1214 and ERR1022407.contigs.RAST.CDS.1210. MetaNetX MNXR81382.
- 3-Oxotetradecanoyl-[acyl-carrier protein] + H+ + NADPH ⇌ (R)-3-Hydroxytetradecanoyl-[acyl-carrier protein] + NADP+ in the cytoplasm. 3-oxoacyl-[acyl-carrier-protein] reductase (n-C14:0) (EC 1.1.1.100), encoded by ERR1022407.contigs.RAST.CDS.1539 or ERR1022407.contigs.RAST.CDS.1211 or ERR1022407.contigs.RAST.CDS.1529 or ERR1022407.contigs.RAST.CDS.3531. MetaNetX MNXR68185.
- (R)-3-Hydroxytetradecanoyl-[acyl-carrier protein] → H2O + trans-Tetradec-2-enoyl-[acyl-carrier protein] in the cytoplasm. 3-hydroxyacyl-[acyl-carrier-protein] dehydratase (n-C14:0) (EC 4.2.1.59), no gene assigned. MetaNetX MNXR68170.
- H+ + NADH + trans-Tetradec-2-enoyl-[acyl-carrier protein] → Myristoyl-ACP (n-C14:0ACP) + NAD+ in the cytoplasm. enoyl-[acyl-carrier-protein] reductase (NADH) (n-C14:0) (EC 1.3.1.9), no gene assigned. MetaNetX MNXR68773.
- H+ + Malonyl-[acyl-carrier protein] + Myristoyl-ACP (n-C14:0ACP) → 3-Oxohexadecanoyl-[acyl-carrier protein] + acyl carrier protein + CO2 in the cytoplasm. 3-oxoacyl-[acyl-carrier-protein] synthase (n-C16:0) (EC 2.3.1.41), encoded by ERR1022407.contigs.RAST.CDS.1214 and ERR1022407.contigs.RAST.CDS.1210. MetaNetX MNXR81383.
- 3-Oxohexadecanoyl-[acyl-carrier protein] + H+ + NADPH ⇌ R-3-hydroxypalmitoyl-[acyl-carrier protein] + NADP+ in the cytoplasm. 3-oxoacyl-[acyl-carrier-protein] reductase (n-C16:0) (EC 1.1.1.100), encoded by ERR1022407.contigs.RAST.CDS.3531 or ERR1022407.contigs.RAST.CDS.1539 or ERR1022407.contigs.RAST.CDS.1211 or ERR1022407.contigs.RAST.CDS.1529. MetaNetX MNXR68186.
- R-3-hydroxypalmitoyl-[acyl-carrier protein] → H2O + trans-Hexadec-2-enoyl-[acyl-carrier protein] in the cytoplasm. 3-hydroxyacyl-[acyl-carrier-protein] dehydratase (n-C16:0) (EC 4.2.1.59), no gene assigned. MetaNetX MNXR68172.
- H+ + NADH + trans-Hexadec-2-enoyl-[acyl-carrier protein] → NAD+ + Palmitoyl-ACP (n-C16:0ACP) in the cytoplasm. enoyl-[acyl-carrier-protein] reductase (NADH) (n-C16:0) (EC 1.3.1.9), no gene assigned. MetaNetX MNXR74372.
- H+ + Malonyl-[acyl-carrier protein] + Palmitoyl-ACP (n-C16:0ACP) → 3-Oxooctadecanoyl-[acyl-carrier protein] + acyl carrier protein + CO2 in the cytoplasm. 3-oxoacyl-[acyl-carrier-protein] synthase (n-C18:0) (EC 2.3.1.41), encoded by ERR1022407.contigs.RAST.CDS.1210 and ERR1022407.contigs.RAST.CDS.1214. MetaNetX MNXR79893.
- 3-Oxooctadecanoyl-[acyl-carrier protein] + H+ + NADPH ⇌ (R)-3-Hydroxyoctadecanoyl-[acyl-carrier protein] + NADP+ in the cytoplasm. 3-oxoacyl-[acyl-carrier-protein] reductase (n-C18:0) (EC 1.1.1.100), encoded by ERR1022407.contigs.RAST.CDS.3531 or ERR1022407.contigs.RAST.CDS.1211 or ERR1022407.contigs.RAST.CDS.1529 or ERR1022407.contigs.RAST.CDS.1539. MetaNetX MNXR27735.
- (R)-3-Hydroxyoctadecanoyl-[acyl-carrier protein] → H2O + trans-octadec-2-enoyl-[acyl-carrier protein] in the cytoplasm. 3-hydroxyacyl-[acyl-carrier-protein] dehydratase (n-C18:0) (EC 4.2.1.59), no gene assigned. MetaNetX MNXR27736.
- H+ + NADH + trans-octadec-2-enoyl-[acyl-carrier protein] → NAD+ + Octadecanoyl-ACP (n-C18:0ACP) in the cytoplasm. enoyl-[acyl-carrier-protein] reductase (NADH) (n-C18:0) (EC 1.3.1.9), no gene assigned. MetaNetX MNXR27738.

Genes: ERR1022407.contigs.RAST.CDS.1539, ERR1022407.contigs.RAST.CDS.1211, ERR1022407.contigs.RAST.CDS.1529, ERR1022407.contigs.RAST.CDS.3531, ERR1022407.contigs.RAST.CDS.1214, ERR1022407.contigs.RAST.CDS.1210, ERR1022407.contigs.RAST.CDS.572, ERR1022407.contigs.RAST.CDS.3059

Subsystem: Fatty acid synthesis